KBase model GCF_000023825.1: Biotin metabolism
Organism: Pedobacter heparinus DSM 2366
3 reactions and 4 genes.
The model file names no subsystems; reactions are grouped by the subsystem or pathway that their identifiers have in BiGG, VMH, KEGG or MetaCyc, so a group may be only a fragment of its pathway.

reaction | equation | compartment | EC | gene rule | PMID
rxn02297_c0: 6-Carboxyhexanoyl-CoA:L-alanine C-carboxyhexanoyltransferase (decarboxylating) | L-Alanine + H+ + Pimeloyl-CoA -> CoA + CO2 + 8-Amino-7-oxononanoate | cytosol | 2.3.1.47 | PHEP_RS09510 and PHEP_RS21375 | -
rxn02312_c0: S-Adenosyl-L-methionine:8-amino-7-oxononanoate aminotransferase | S-Adenosyl-L-methionine + 8-Amino-7-oxononanoate <-> 7-8-Diaminononanoate + S-Adenosyl-4-methylthio-2-oxobutanoate | cytosol | 2.6.1.62 | PHEP_RS12725 | -
rxn02277_c0: 7,8-Diaminononanoate:carbon-dioxide cyclo-ligase | ATP + CO2 + 7-8-Diaminononanoate -> ADP + Phosphate + 3 H+ + Dethiobiotin | cytosol | 6.3.3.3 | PHEP_RS09505 | -

Genes: PHEP_RS12725, PHEP_RS09505, PHEP_RS09510, PHEP_RS21375